C_beijerinckii_791 (DriesClose/Validation-PaRMMoSaHN): L-cysteine biosynthesis I
Organism: an organism or community that the file does not name
6 reactions and 11 genes.

1. acetyl-CoA:L-serine O-acetyltransferase, EC 2.3.1.30
   Acetyl-CoA + L-Serine → CoA + O-Acetyl-L-serine  (cytosol)
   Genes: HFBJIN_03155

2. O3-acetyl-L-serine:hydrogen-sulfide 2-amino-2-carboxyethyltransferase, EC 2.5.1.47
   O-Acetyl-L-serine + H2S → Acetate + L-Cysteine  (cytosol)
   Genes: HFBJIN_03150 or HFBJIN_03415 or HFBJIN_22395

3. O3-Acetyl-L-serine acetate-lyase (adding hydrogen sulfide), EC 2.5.1.47
   O-Acetyl-L-serine + H2S2O3 ⇌ H+ + Acetate + S-sulfocysteine  (cytosol)
   Genes: HFBJIN_03150 or HFBJIN_03415 or HFBJIN_22395

4. cysteine synthase (Selenide), EC 2.5.1.47
   O-Acetyl-L-serine + Selenide ⇌ H+ + Acetate + L-Selenocysteine  (cytosol)
   Genes: HFBJIN_03150 or HFBJIN_03415 or HFBJIN_22395

5. O3-Acetyl-L-serine acetate-lyase (adding hydrogen sulfide), EC 2.5.1.47
   O-Acetyl-L-serine + Selenide → H+ + Acetate + Selenocysteine  (cytosol)
   Genes: HFBJIN_03150 or HFBJIN_03415 or HFBJIN_22395

6. O3-acetyl-L-serine:thiosulfate 2-amino-2-carboxyethyltransferase (reducing, L-cysteine-forming), EC 2.5.1.49
   O-Acetyl-L-serine + H2S2O3 + trdrd → H+ + Acetate + L-Cysteine + Sulfite + trdox  (cytosol)
   Genes: HFBJIN_01355 or HFBJIN_01360 or HFBJIN_03150 or HFBJIN_03310 or HFBJIN_03375 or HFBJIN_03410 or HFBJIN_03415 or HFBJIN_04290 or HFBJIN_18215 or HFBJIN_22395

Genes: HFBJIN_03155, HFBJIN_03150, HFBJIN_03415, HFBJIN_22395, HFBJIN_01355, HFBJIN_01360, HFBJIN_03310, HFBJIN_03375, HFBJIN_03410, HFBJIN_04290, HFBJIN_18215